One subsystem of Context-specific HBEC model from Recon3D via FASTCORE (MSBIDynamics/HMPV-Host-VBOF), a genome-scale metabolic model of Homo sapiens: 10 reactions and 1 gene.
The model file names no subsystems; reactions are grouped by the subsystem or pathway that their identifiers have in BiGG, VMH, KEGG or MetaCyc, so a group may be only a fragment of its pathway.

1. Fatty acid intracellular transport
   Adrenyl coenzyme A [cytosol] <=> Adrenyl coenzyme A [peroxisome/glyoxysome]
   MetaNetX MNXR95485

2. Hydroxymethylglutaryl-CoA reversible peroxisomal transport
   Hydroxymethylglutaryl CoA [cytosol] <=> Hydroxymethylglutaryl CoA [peroxisome/glyoxysome]
   MetaNetX MNXR100661

3. Major Facilitator(MFS) TCDB:2.A.1.13.1
   H+ [peroxisome/glyoxysome] + L-Lactate [peroxisome/glyoxysome] <=> H+ [cytosol] + L-Lactate [cytosol]
   Genes: SLC16A1
   Rhea 29418, 29415; MetaNetX MNXR101277

4. HMR 3106
   Acetyl-CoA [cytosol] <=> Acetyl-CoA [peroxisome/glyoxysome]

5. Coenzyme A transport, peroxisomal
   Coenzyme A [cytosol] <=> Coenzyme A [peroxisome/glyoxysome]
   MetaNetX MNXR96815

6. Fatty acid intracellular transport
   Docosa-4,7,10,13,16-pentaenoyl coenzyme A [cytosol] <=> Docosa-4,7,10,13,16-pentaenoyl coenzyme A [peroxisome/glyoxysome]
   MetaNetX MNXR97194

7. Hydrogen peroxide transport via diffusion, glyoxysome
   Hydrogen peroxide [cytosol] <=> Hydrogen peroxide [peroxisome/glyoxysome]
   MetaNetX MNXR98640

8. H2O transport  peroxisomal
   H2O [cytosol] <=> H2O [peroxisome/glyoxysome]
   Rhea 29668, 29669; MetaNetX MNXR98641

9. O2 transport glycosome
   O2 [cytosol] <=> O2 [peroxisome/glyoxysome]
   MetaNetX MNXR102090

10. Diphosphate transporter, peroxisome
   Diphosphate [cytosol] <=> Diphosphate [peroxisome/glyoxysome]
   MetaNetX MNXR103112

Subsystem: Transport, Peroxisomal